KBase model GCF_001190945.1, a genome-scale metabolic model of Luteipulveratus mongoliensis: subsystems with one or two reactions
The model file names no subsystems; reactions are grouped by the subsystem or pathway that their identifiers have in BiGG, VMH, KEGG or MetaCyc, so a group may be only a fragment of its pathway.

Biosynthesis of siderophore group nonribosomal peptides
- H2O + Isochorismate -> Pyruvate + 2,3-Dihydroxy-2,3-dihydrobenzoate in the cytosol. Isochorismate pyruvate-hydrolase (EC 3.3.2.1), encoded by VV02_RS21765 and VV02_RS15535.

Cysteine Metabolism
- H2O + ATP + GTP + Sulfate <-> Phosphate + PPi + GDP + H+ + APS in the cytosol. Sulfate adenyltransferase, encoded by VV02_RS12290 and VV02_RS12285.
- H2S2O3 + O-Acetyl-L-serine + trdrd -> Acetate + H+ + Sulfite + L-Cysteine + trdox in the cytosol. O3-acetyl-L-serine:thiosulfate 2-amino-2-carboxyethyltransferase (reducing, L-cysteine-forming) (EC 2.5.1.47, 2.5.1.49), encoded by VV02_RS24655 and VV02_RS00950.

(aminomethyl)phosphonate degradation
- H2O + PPi -> 2 Phosphate + H+ in the cytosol. diphosphate phosphohydrolase (EC 3.6.1.1), encoded by VV02_RS23090.

Methionine Metabolism
- L-Serine + Homocysteine <-> H2O + Cystathionine in the cytosol. L-Serine hydro-lyase (adding homocysteine) (EC 4.2.1.22), encoded by VV02_RS08930.

Ascorbate and aldarate metabolism
- O2 + L-Gulonolactone -> H2O2 + L-xylo-Hexulonolactone in the cytosol. L-gulono-1,4-lactone:oxygen 2-oxidoreductase (EC 1.1.3.8), encoded by VV02_RS21970.
- L-Ascorbate + H+ <-> L-xylo-Hexulonolactone in the cytosol. rxn00449 (EC 1.1.3.8), encoded by VV02_RS21970.

Polycyclic aromatic hydrocarbon degradation
- NADH + O2 + 2 H+ + 1-Hydroxy-2-naphthoate -> H2O + NAD + CO2 + 1,2-Naphthalenediol in the cytosol. 1-hydroxy-2-naphthoate,NADH:oxygen oxidoreductase (2-hydroxylating, decarboxylating) (EC 1.14.13.1, 1.14.13.135), encoded by VV02_RS02900.

Transport, Vacuolar
- H2O [cytosol] -> H2O [extracellular space]. H2Ot5, no gene assigned.
- L-Lysine [cytosol] + H+ [extracellular space] <-> L-Lysine [extracellular space] + H+ [cytosol]. L-lysine transport out via proton antiport reversible, encoded by VV02_RS03675.

Purine and Pyrimidine Biosynthesis
- S-Dihydroorotate + Menaquinone 8 -> Orotate + Menaquinol 8 in the cytosol. dihydroorotic acid (menaquinone-8) (EC 1.3.3.1), encoded by VV02_RS09970.

Transport, extracellular
- Ca2+ [cytosol] + H+ [extracellular space] <-> Ca2+ [extracellular space] + H+ [cytosol]. calcium transport in/out via proton antiporter (EC 2.A.19.-.-), encoded by VV02_RS15475 and VV02_RS06725.

Cyanoamino acid metabolism
- L-Glutamate + L-3-Cyanoalanine <-> H2O + gamma-Glutamyl-beta-cyanoalanine in the cytosol. (5-Glutamyl)-peptide:amino-acid 5-glutamyltransferase (EC 2.3.2.2), encoded by VV02_RS19340 and VV02_RS07365.

Vitamin B12 metabolism
- 0.5 O2 + H+ + Precorrin 3A <-> Precorrin 3B in the cytosol. Precorrin 3A + Oxygen <=> Precorrin 3B, encoded by VV02_RS21245.

glycerol degradation I
- Glycerol [cytosol] <-> Glycerol [extracellular space]. glycerol transport in/out via diffusion reversible, encoded by VV02_RS24545.

Butirosin and neomycin biosynthesis
- NADH + FMN + 2 H+ -> NAD + FMNH2 in the cytosol. FMNH2:NAD+ oxidoreductase (EC 1.5.1.-, 1.5.1.29, 1.5.1.39), encoded by VV02_RS00210 and VV02_RS20035.

Teichoic acid biosynthesis
- Isopentenyldiphosphate + all-trans-Hexaprenyl diphosphate -> PPi + H+ + all-trans-Heptaprenyl diphosphate in the cytosol. trans-hexaprenyltranstransferase (EC 2.5.1.-, 2.5.1.30), encoded by VV02_RS21980.

superpathway of phospholipid biosynthesis I (bacteria)
- Glycerol-3-phosphate + strcoa -> CoA + 1-octadecanoyl-sn-glycerol 3-phosphate in the cytosol. acyl-CoA:sn-glycerol-3-phosphate 1-O-acyltransferase (EC 2.3.1.15), encoded by VV02_RS24875.

Peptidoglycan Metabolism
- ATP + NH3 + Undecaprenyl-diphospho-N-acetylmuramoyl-(N-acetylglucosamine)-L-alanyl-D-glutamyl-L-lysyl-D-alanyl-D-alanine -> ADP + Phosphate + H+ + Undecaprenyl-diphospho-N-acetylmuramoyl-(N-acetylglucosamine)-L-alanyl-D-glutaminyl-L-lysyl-D-alanyl-D-alanine in the cytosol. Undecaprenyl-diphospho-N-acetylmuramoyl-(N-acetylglucosamine)- (EC 6.3.1.2), encoded by VV02_RS17150 and VV02_RS13410.

Transport, Outer Membrane Porin
- fe3 [extracellular space] -> fe3 [cytosol]. FE3t4, encoded by VV02_RS18620 and VV02_RS12045 and VV02_RS18615 and VV02_RS12050.
- K+ [extracellular space] <-> K+ [cytosol]. Potassium uptake (EC 1.A.1.-.-), encoded by VV02_RS18530.

Lipoic acid metabolism
- ATP + Lipoate <-> PPi + Lipoyl-AMP in the cytosol. ATP:lipoate adenylyltransferase (EC 2.7.7.63), encoded by VV02_RS14385.

superoxide radicals degradation
- 2 H+ + 2 O2- -> O2 + H2O2 in the cytosol. Superoxide:superoxide oxidoreductase (EC 1.15.1.1), encoded by VV02_RS24800.

superpathway of chorismate metabolism
- H2O + GTP -> Formate + H+ + 7,8-Dihydroneopterin 3'-triphosphate in the cytosol. GTP 7,8-8,9-dihydrolase (EC 3.5.4.16), encoded by VV02_RS23050.
- 1-4-Dihydroxy-2-naphthoate + Farnesylfarnesylgeraniol -> CO2 + PPi + 2-Demethylmenaquinol 8 in the cytosol. 1,4-dihydroxy-2-naphthoate octaprenyltransferase (EC 2.5.1.74), no gene assigned.

choline-O-sulfate degradation
- H2O + Choline sulfate -> Sulfate + H+ + Choline in the cytosol. Choline sulfate sulfohydrolase (EC 3.1.6.6), encoded by VV02_RS08265.

Lysine degradation
- 2-Oxo-6-aminocaproate -> H2O + H+ + delta1-Piperideine-2-carboxylate in the cytosol. 6-Amino-2-oxohexanoate cyclation, no gene assigned.
- NADH + H+ + Crotonyl-CoA -> NAD + Butyryl-CoA in the cytosol. Butanoyl-CoA:(acceptor) 2,3-oxidoreductase (EC 1.3.1.44, 1.3.8.1), encoded by VV02_RS21650 and VV02_RS12675 and VV02_RS00095 and VV02_RS05080 and VV02_RS07815 and VV02_RS10415 and VV02_RS10275 and VV02_RS15675.

Citric Acid Cycle
- Fumarate + Menaquinol 8 <-> Succinate + Menaquinone 8 in the cytosol. fumarate reductase (EC 1.3.99.1), encoded by (VV02_RS09935 and VV02_RS09950) or (VV02_RS09955 and VV02_RS09935 and VV02_RS09940 and VV02_RS09950).
- Fumarate + 2-Demethylmenaquinol 8 <-> Succinate + 2-Demethylmenaquinone 8 in the cytosol. fumarate reductase (EC 1.3.99.1), encoded by (VV02_RS09935 and VV02_RS09950) or (VV02_RS09935 and VV02_RS09940 and VV02_RS09955 and VV02_RS09950).

Dioxin degradation
- NADH + O2 + 2 H+ + SALC -> H2O + NAD + CO2 + Catechol in the cytosol. salicylate,NADH:oxygen oxidoreductase (1-hydroxylating, decarboxylating) (EC 1.14.13.1), encoded by VV02_RS02900.

Oxidoreduction of electron transfer metabolites
- NADH [cytosol] + 4.5 H+ [cytosol] + Ubiquinone-8 [cytosol] <-> NAD [cytosol] + 3.5 H+ [extracellular space] + Ubiquinol-8 [cytosol]. NADH dehydrogenase (ubiquinone-8 & 3.5 protons) (EC 1.6.5.3), encoded by VV02_RS22005 and VV02_RS22050 and VV02_RS21720 and VV02_RS22010 and VV02_RS21725 and VV02_RS22015 and VV02_RS21800 and VV02_RS22025 and VV02_RS21985 and VV02_RS21990 and VV02_RS21710 and VV02_RS22035 and VV02_RS22045 and VV02_RS21795 and VV02_RS21805 and VV02_RS23025 and VV02_RS21715 and VV02_RS21700 and VV02_RS21995 and VV02_RS22000 and VV02_RS21790 and VV02_RS22040 and VV02_RS22020 and VV02_RS21705.

Alanine and Aspartate Metabolism
- H2O + FAD + H+ + D-Alanine <-> NH3 + Pyruvate + FADH2 in the cytosol. D-Amino acid dehydrogenase (EC 1.4.99.1), encoded by VV02_RS23555.

glycerol degradation V
- Phosphoenolpyruvate + Glycerone <-> Pyruvate + Glycerone-phosphate in the cytosol. Phosphoenolpyruvate:glycerone phosphotransferase (EC 2.7.1.121), encoded by VV02_RS18275 or VV02_RS18270.

heterolactic fermentation
- NAD + 6-Phospho-D-gluconate <-> NADH + CO2 + D-Ribulose5-phosphate in the cytosol. rxn11040 (EC 1.1.1.343, 1.1.1.44), encoded by VV02_RS02365.

ATP biosynthesis
- ADP [cytosol] + Phosphate [cytosol] + 4 H+ [extracellular space] <-> H2O [cytosol] + ATP [cytosol] + 3 H+ [cytosol]. F(1)-ATPase (EC 3.6.3.14, 7.1.2.2), encoded by VV02_RS19380 and VV02_RS19385 and VV02_RS19415 and VV02_RS19390 and VV02_RS19360 and VV02_RS19395.

Biotin metabolism
- S-Adenosyl-L-methionine + 8-Amino-7-oxononanoate <-> 7-8-Diaminononanoate + S-Adenosyl-4-methylthio-2-oxobutanoate in the cytosol. S-Adenosyl-L-methionine:8-amino-7-oxononanoate aminotransferase (EC 2.6.1.62), encoded by VV02_RS02200 and VV02_RS02290.
- ATP + CO2 + 7-8-Diaminononanoate -> ADP + Phosphate + 3 H+ + Dethiobiotin in the cytosol. 7,8-Diaminononanoate:carbon-dioxide cyclo-ligase (EC 6.3.3.3), encoded by VV02_RS02280.

Carbohydrates and related molecules
- H2O + Salicin-6P -> D-glucose-6-phosphate + Saligenin in the cytosol. 6-phospho-beta-glucosidase, encoded by VV02_RS00595 and VV02_RS06280.

adenosylcobalamin biosynthesis II (aerobic)
- S-Adenosyl-L-methionine + UroporphyrinogenIII <-> S-Adenosyl-homocysteine + H+ + Precorrin 1 in the cytosol. S-adenosyl-L-methionine:uroporphyrinogen-III C-methyltransferase (EC 2.1.1.107), encoded by VV02_RS21195 and VV02_RS06045 and VV02_RS22455.
- S-Adenosyl-L-methionine + Precorrin 1 <-> S-Adenosyl-homocysteine + Precorrin 2 in the cytosol. S-adenosyl-L-methionine:precorrin-1 C-methyltransferase (EC 2.1.1.107), encoded by VV02_RS22455 and VV02_RS06045 and VV02_RS21195.

D-Alanine metabolism
- L-Alanine <-> D-Alanine in the cytosol. alanine racemase (EC 5.1.1.1), encoded by VV02_RS09280.
- ATP + 2 D-Alanine -> ADP + Phosphate + H+ + Ala-Ala in the cytosol. D-AlanineD-Alanine ligase (ADP-forming) (EC 6.3.2.4), no gene assigned.

Butanoate metabolism
- ATP + CoA + Acetoacetate -> PPi + AMP + H+ + Acetoacetyl-CoA in the cytosol. Acetoacetate:CoA ligase (AMP-forming) (EC 6.2.1.16), encoded by (VV02_RS22115 and VV02_RS04360) or (VV02_RS01050 and VV02_RS04635 and VV02_RS12375 and VV02_RS24115 and VV02_RS19860 and VV02_RS10535 and VV02_RS16830 and VV02_RS05940 and VV02_RS04360 and VV02_RS05100 and VV02_RS24945 and VV02_RS22115).

aerobic respiration I (cytochrome c)
- NADH + H+ + Ubiquinone-8 -> NAD + Ubiquinol-8 in the cytosol. dihydronicotinamide adenine dinucleotide-coenzyme Q reductase (EC 1.6.5.2, 1.6.5.3, 1.6.5.9), encoded by VV02_RS19835 and VV02_RS15975.
- Succinate + Ubiquinone-8 <-> Fumarate + Ubiquinol-8 in the cytosol. fumarate reductase complex (i.e. FRD, involved in anaerobic respiration, repressed in aerobic respiration) (EC 1.3.5.1, 1.3.99.1), encoded by (VV02_RS09935 and VV02_RS09950) or (VV02_RS09935 and VV02_RS09940 and VV02_RS09955 and VV02_RS09950).

ophiobolin F biosynthesis
- Isopentenyldiphosphate + Geranylgeranyl diphosphate -> PPi + H+ + pendp in the cytosol. geranylgeranyl-diphosphate:isopentenyl-diphosphate transtransferase (EC 2.5.1.81), encoded by VV02_RS21980.

enterobacterial common antigen biosynthesis
- UDP-N-acetylglucosamine + Undecaprenylphosphate <-> UMP + Undecaprenyl diphospho N-acetyl-glucosamine in the cytosol. UDP-N-acetyl-D-glucosamine:undecaprenyl-phosphate N-acetyl-D-glucosamine phosphotransferase (EC 2.7.8.33), encoded by VV02_RS19425.

Quinone Biosynthesis
- Isopentenyldiphosphate + pendp -> PPi + H+ + all-trans-Hexaprenyl diphosphate in the cytosol. PPTT (EC 2.5.1.-, 2.5.1.33), encoded by VV02_RS21980.

pyruvate to cytochrome bo oxidase electron transfer
- H2O + Pyruvate + Ubiquinone-8 -> CO2 + Acetate + Ubiquinol-8 in the cytosol. pyruvic (cytochrome b1) dehydrogenase (EC 1.2.2.2, 1.2.5.1), encoded by VV02_RS03905.

long-chain fatty acid activation
- ATP + CoA + ocdca -> PPi + AMP + H+ + strcoa in the cytosol. acyl-coenzyme A ligase (EC 6.2.1.3), encoded by VV02_RS01050 and VV02_RS04635 and VV02_RS12375 and VV02_RS24115 and VV02_RS19860 and VV02_RS10535 and VV02_RS16830 and VV02_RS04360 and VV02_RS05940 and VV02_RS05100 and VV02_RS24945 and VV02_RS22115.
- ATP + CoA + Myristic acid -> PPi + AMP + H+ + Myristoyl-CoA in the cytosol. acyl-coenzyme A ligase (EC 6.2.1.3), encoded by VV02_RS01050 and VV02_RS04635 and VV02_RS12375 and VV02_RS24115 and VV02_RS19860 and VV02_RS10535 and VV02_RS16830 and VV02_RS24945 and VV02_RS04360 and VV02_RS05100 and VV02_RS05940 and VV02_RS22115.

Methionine and cysteine metabolism
- Succinate + H+ + Cystathionine <-> L-Cysteine + O-Succinyl-L-homoserine in the cytosol. O-Succinyl-L-homoserine succinate-lyase (adding cysteine) (EC 2.5.1.48), encoded by VV02_RS11465.

L-valine degradation I
- FADH2 + Methacrylyl-CoA -> FAD + H+ + Isobutyryl-CoA in the cytosol. isobutyryl-CoA dehydrogenase (EC 1.3.8.-), encoded by VV02_RS12670.

Valine, leucine, and isoleucine metabolism
- NAD + 3-Hydroxyisobutyrate <-> NADH + H+ + 3-Oxo-2-methylpropanoate in the cytosol. 3-Hydroxy-2-methylpropanoate:NAD+ oxidoreductase (EC 1.1.1.31), encoded by VV02_RS19330 and VV02_RS00105 and VV02_RS25190 and VV02_RS16195 and VV02_RS07810.

Central Metabolism
- CO2 + H+ + Succinyl-CoA + Reducedferredoxin <-> CoA + 2-Oxoglutarate + Oxidizedferredoxin in the cytosol. 2-oxoglutarate synthase (rev) (EC 1.2.7.3), encoded by VV02_RS21930 or VV02_RS21935.

Carbon fixation pathways in prokaryotes
- Fumarate + FADH2 -> FAD + Succinate + H+ in the cytosol. Succinate:(acceptor) oxidoreductase (EC 1.3.99.1), encoded by VV02_RS09940 and VV02_RS09935 and VV02_RS09955 and VV02_RS09950.

Channel-type facilitator
- H+ [extracellular space] + K+ [cytosol] <-> H+ [cytosol] + K+ [extracellular space]. potassium transport out via proton antiport (EC 2.A.37.-.-), encoded by VV02_RS09330 or (VV02_RS09345 and VV02_RS16320 and VV02_RS16315).

trehalose biosynthesis I
- UDP-glucose + D-glucose-6-phosphate <-> UDP + Trehalose 6-phosphate in the cytosol. UDPglucose:D-glucose-6-phosphate 1-alpha-D-glucosyltransferase (EC 2.4.1.15), encoded by VV02_RS07390.

Inositol Metabolism
- H2O + DKDI -> H+ + DKH in the cytosol. rxn03931 (EC 3.7.1.-), encoded by VV02_RS10150.

Nucleotide Metabolism
- AMP + Triphosphate <-> ADP + PPi in the cytosol. adenylate kinase (Inorganic triphosphate), encoded by VV02_RS20955.

arsenic detoxification (mammals)
- Arsenite [cytosol] <-> Arsenite [extracellular space]. arsenite transporter via uniport, encoded by VV02_RS13310.

Aminobenzoate degradation
- H2O + 4-Nitrophenyl phosphate -> Phosphate + PNP in the cytosol. 4-Nitrophenyl phosphate phosphohydrolase (EC 3.1.3.1, 3.1.3.2, 3.1.3.41), encoded by VV02_RS04580.

superpathway of histidine, purine, and pyrimidine biosynthesis
- S-Dihydroorotate + Ubiquinone-8 -> Orotate + Ubiquinol-8 in the cytosol. (S)-dihydroorotate:quinone oxidoreductase (EC 1.3.3.1, 1.3.5.2), encoded by VV02_RS09970.

sedoheptulose bisphosphate bypass
- ATP + Sedoheptulose7-phosphate <-> ADP + H+ + Sedoheptulose 1,7-bisphosphate in the cytosol. ATP:Sedoheptulose 7-phosphate 1-phosphotransferase (EC 2.7.1.11), encoded by VV02_RS03610.

Alternate Carbon
- S-Adenosyl-L-methionine + trans-Aconitate <-> S-Adenosyl-homocysteine + (E)-3-(Methoxycarbonyl)pent-2-enedioate in the cytosol. S-adenosyl-L-methionine:(E)-prop-1-ene-1,2,3-tricarboxylate 2'-O-methyltransferase (EC 2.1.1.144), encoded by VV02_RS08610.

pentose phosphate pathway (oxidative branch) I
- NADP + D-glucose-6-phosphate <-> NADPH + H+ + 6-phospho-D-glucono-1-5-lactone in the cytosol. D-glucose-6-phosphate:NADP+ 1-oxidoreductase (EC 1.1.1.363, 1.1.1.49), encoded by VV02_RS14500.

Fatty acid activation
- ATP + CoA + octadecenoate -> PPi + AMP + Octadecenoyl-CoA in the cytosol. fatty-acid--CoA ligase (octadecenoate), encoded by VV02_RS01050 and VV02_RS04635 and VV02_RS12375 and VV02_RS24115 and VV02_RS19860 and VV02_RS10535 and VV02_RS16830 and VV02_RS24945 and VV02_RS04360 and VV02_RS05100 and VV02_RS05940 and VV02_RS22115.

Threonine and Lysine Metabolism
- NADPH + NH3 + 2 H+ + tetrahydrodipicolinate -> NADP + meso-2,6-Diaminopimelate in the cytosol. diaminopimelate dehydrogenase, no gene assigned.

Lipids
- 12 NADPH + Acetyl-CoA + 17 H+ + 6 Malonyl-CoA -> 5 H2O + 12 NADP + 7 CoA + 6 CO2 + Myristic acid in the cytosol. b-ketoacyl synthetase (n-C14:0), no gene assigned.

Lipid A-core biosynthesis (E. coli K-12)
- 3 H+ + kdo2-lipid a + ADP-L-glycero-D-manno-heptose -> ADP + heptosyl-kdo2-lipidA in the cytosol. heptosyltransferase I (LPS core synthesis) (EC 2.4.-.-), no gene assigned.
- ADP-L-glycero-D-manno-heptose + heptosyl-kdo2-lipidA -> ADP + heptosyl-heptosyl-kdo2-lipidA in the cytosol. heptosyltransferase II (LPS core synthesis) (EC 2.-.-.-), no gene assigned.

L-lysine biosynthesis I
- Pyruvate + L-Aspartate4-semialdehyde -> 2 H2O + H+ + Dihydrodipicolinate in the cytosol. L-Aspartate-4-semialdehyde hydro-lyase (adding pyruvate and cyclizing) (EC 4.2.1.52), no gene assigned.

superpathway of (Kdo)2-lipid A biosynthesis
- D-Ribulose5-phosphate -> D-Arabinose5-phosphate in the cytosol. D-arabinose-5-phosphate aldose-ketose-isomerase (EC 5.3.1.13), no gene assigned.

Fatty acid synthesis
- 16 NADPH + 15 H+ + Acetoacetyl-ACP + 7 Malonyl-acyl-carrierprotein- -> 8 H2O + 16 NADP + 7 CO2 + 7 ACP + Octadecanoyl-ACP in the cytosol. Fatty acid biosynthesis (n-C18:0), no gene assigned.